bin_001 (David-Lee86/min-com-choc): inosine 5'-phosphate degradation
Organism: an organism or community that the file does not name
4 reactions and 9 genes.

1. IMP:NAD+ oxidoreductase
   IMP + H2O + NAD+ <=> XMP + NADH + H+  (cytosol)
   Genes: bin_001_contig8_48203_49741_+

2. Xanthosine 5'-phosphate phosphohydrolase
   XMP + H2O => xanthosine + phosphate  (cytosol)
   Genes: bin_001_contig5_124216_124995_+

3. Xanthosine:orthophosphate ribosyltransferase
   xanthosine + phosphate <=> xanthine + α-D-ribose-1-phosphate  (cytosol)

4. xanthine:NAD+ oxidoreductase
   xanthine + NAD+ + H2O <=> urate + NADH + H+  (cytosol)
   Genes: (bin_001_contig17_12175_14379_+) or (bin_001_contig3_502772_504736_+) or (bin_001_contig3_501307_502779_+) or (bin_001_contig3_504733_505116_+) or (bin_001_contig17_11155_12162_+) or (bin_001_contig3_391413_392327_-) or (bin_001_contig3_391120_391413_-)

Genes: bin_001_contig17_12175_14379_+, bin_001_contig3_502772_504736_+, bin_001_contig3_501307_502779_+, bin_001_contig3_504733_505116_+, bin_001_contig17_11155_12162_+, bin_001_contig3_391413_392327_-, bin_001_contig3_391120_391413_-, bin_001_contig5_124216_124995_+, bin_001_contig8_48203_49741_+